AGORA2 Acinetobacter baumannii AB0057: Citric acid cycle
Organism: Acinetobacter baumannii AB0057
22 reactions and 24 genes.

1. succinate dehyrdogenase (SUCD4), EC 1.3.99.1
   FADH2 + Ubiquinone-8 <-> FAD + Ubiquinol-8  (cytosol)
   Genes: (g.1744.peg.2118 and g.1744.peg.2262) or g.1744.peg.2209 or g.1744.peg.2112

2. 3-Carboxy-1-hydroxypropyl-ThPP:lipoamide (3CARLPDH), EC 1.2.4.2
   3-Carboxy-1-hydroxypropyl-ThPP + lipoamide <-> S-Succinyldihydrolipoamide + Thiamine diphosphate  (cytosol)
   Genes: 480119.5.3007_13.peg or 480119.5.3008_12.peg or 480119.5.3009_11.peg

3. 2-oxoglutarate dehydrogenase (r0163c), EC 1.2.4.2
   2-Oxoglutarate + H+ + Thiamine diphosphate -> 3-Carboxy-1-hydroxypropyl-ThPP + CO2  (cytosol)
   Genes: 480119.5.3007_13.peg or 480119.5.3008_12.peg or 480119.5.3009_11.peg

4. aconitase (half-reaction A, Citrate hydro-lyase) (ACONTa), EC 4.2.1.3
   Citrate <-> cis-Aconitate + H2O  (cytosol)
   Genes: g.1744.peg.1139 or (g.1744.peg.1139 and g.1744.peg.3064)

5. aconitase (half-reaction B, Isocitrate hydro-lyase) (ACONTb), EC 4.2.1.3
   cis-Aconitate + H2O <-> Isocitrate  (cytosol)
   Genes: g.1744.peg.1139 or (g.1744.peg.1139 and g.1744.peg.3064)

6. Isocitrate Dehydrogenase (NADP) (ICDHy), EC 1.1.1.42
   Isocitrate + NADP+ -> 2-Oxoglutarate + CO2 + NADPH  (cytosol)
   Genes: 480119.5.2815_7.peg or 480119.5.2817_10.peg or 480119.5.2817_10.peg

7. Isocitrate lyase (ICL), EC 4.1.3.1
   Isocitrate -> glyoxylate + Succinate  (cytosol)
   Genes: 480119.5.1064_41.peg

8. succinate dehydrogenase (SUCD1i)
   FAD + Succinate -> FADH2 + Fumarate  (cytosol)

9. fumarate reductase (FRD7), EC 1.3.99.1
   Fumarate + Ubiquinol-8 -> Ubiquinone-8 + Succinate  (cytosol)

10. succinate dehydrogenase (irreversible) (SUCDi), EC 1.3.5.2
   Ubiquinone-8 + Succinate -> Fumarate + Ubiquinol-8  (cytosol)
   Genes: 480119.5.3012_33.peg or 480119.5.3013_29.peg

11. Fumarase (FUM), EC 4.2.1.2
   Fumarate + H2O <-> L-malate  (cytosol)
   Genes: 480119.5.2256_36.peg or 480119.5.572_34.peg

12. (S)-Malate:FAD oxidoreductase, irreversible (MALFADOi)
   FAD + L-malate -> FADH2 + Oxaloacetate  (cytosol)
   Genes: g.1744.peg.3022

13. citrate synthase (CS), EC 2.3.3.1, 2.3.3.16, 2.3.3.3
   Acetyl-CoA + H2O + Oxaloacetate -> Citrate + CoA + H+  (cytosol)

14. Oxaloacetate synthase, reversible (OAASr), EC 2.3.3.1, 2.3.3.3, 4.1.3.7
   Citrate + CoA + H+ <-> Acetyl-CoA + H2O + Oxaloacetate  (cytosol)
   Genes: 480119.5.3014.peg

15. Malate Dehydrogenase (MDH), EC 1.1.1.299, 1.1.1.37
   L-malate + NAD+ <-> H+ + NADH + Oxaloacetate  (cytosol)
   Genes: 480119.5.3337_38.peg

16. ITP oxaloacetate carboxy lyase adding ITP phosphoenolpyruvate forming, irreversible (OAACLi)
   ITP(3-) + Oxaloacetate -> CO2 + IDP(3-) + Phosphoenolpyruvate  (cytosol)
   Genes: g.1744.peg.2579

17. Malate dehydrogenase (ubiquinone 8 as acceptor) (MDH2), EC 1.1.5.4
   L-malate + Ubiquinone-8 -> Oxaloacetate + Ubiquinol-8  (cytosol)
   Genes: 480119.5.978_40.peg

18. Malate dehydrogenase (menaquinone 8 as acceptor) (MDH3), EC 1.1.5.4
   L-malate + Menaquinone 8 -> Menaquinol 8 + Oxaloacetate  (cytosol)
   Genes: 480119.5.978_40.peg

19. malic enzyme (NAD) (ME1), EC 1.1.1.38
   L-malate + NAD+ -> CO2 + NADH + Pyruvate  (cytosol)
   Genes: g.1744.peg.163

20. succinate dehydrogenase (irreversible) (menaquinone8) (SUCDimq)
   Menaquinone 8 + Succinate -> Fumarate + Menaquinol 8  (cytosol)
   Genes: 480119.5.3012_33.peg or 480119.5.3013_29.peg

21. succinyl-CoA synthetase (ADP-forming) (SUCOAS), EC 6.2.1.5
   ATP + CoA + Succinate <-> ADP + phosphate + Succinyl-CoA  (cytosol)
   Genes: 480119.5.3005_20.peg or 480119.5.3006_21.peg

22. succinyl-CoA:enzyme N6-(dihydrolipoyl)lysine S-succinyltransferase, irreversible (r0556ci)
   dihydrolipoamide + Succinyl-CoA -> S-Succinyldihydrolipoamide + CoA  (cytosol)
   Genes: 480119.5.3007_13.peg or 480119.5.3008_12.peg or 480119.5.3009_11.peg